One subsystem of YK0002 (franciscozorrilla/melanie_screen_GEMs), a genome-scale metabolic model of an organism or community that the file does not name: 102 reactions and 10 genes.
The model file names no subsystems; reactions are grouped by the subsystem or pathway that their identifiers have in BiGG, VMH, KEGG or MetaCyc, so a group may be only a fragment of its pathway.

1. Acyl-(acyl carrier protein):phosphate acyltransferase (C12:0)
   Dodecanoyl-ACP (n-C12:0ACP) + H+ + Phosphate => Acyl carrier protein + Dodecanoly-phosphate (n-C12:0)  (cytosol)
   Genes: NZ_CP030105_1_1000 or NZ_CP030105_1_1001

2. Acyl-phosphate:glycerol-3-phosphate acyltransferase (C12:0)
   Dodecanoly-phosphate (n-C12:0) + Glycerol 3-phosphate => 1-dodecanoyl-sn-glycerol 3-phosphate + H+ + Phosphate  (cytosol)
   Genes: NZ_CP030105_1_1237

3. 1-tetradecanoyl-sn-glycerol 3-phosphate O-acyltransferase (n-C12:0), EC 2.3.1.51
   1-dodecanoyl-sn-glycerol 3-phosphate + Dodecanoyl-ACP (n-C12:0ACP) => Acyl carrier protein + 1,2-didodecanoyl-sn-glycerol 3-phosphate  (cytosol)

4. CDP-diacylglycerol synthetase (n-C12:0), EC 2.7.7.41
   CTP + H+ + 1,2-didodecanoyl-sn-glycerol 3-phosphate => CDP-1,2-didodecanoylglycerol + Diphosphate  (cytosol)
   Genes: NZ_CP030105_1_814

5. Phosphatidylglycerol synthase (n-C12:0), EC 2.7.8.5
   CDP-1,2-didodecanoylglycerol + Glycerol 3-phosphate => CMP + H+ + Phosphatidylglycerophosphate (didodecanoyl, n-C12:0)  (cytosol)

6. Phosphatidylglycerol phosphate phosphatase (n-C14:0), EC 3.1.3.27
   H2O + Phosphatidylglycerophosphate (didodecanoyl, n-C12:0) => Phosphatidylglycerol (didodecanoyl, n-C12:0) + Phosphate  (cytosol)

7. Phosphatidylserine syntase (n-C12:0), EC 2.7.8.8
   CDP-1,2-didodecanoylglycerol + L-Serine => CMP + H+ + Phosphatidylserine (didodecanoyl, n-C12:0)  (cytosol)

8. Phosphatidylserine decarboxylase (n-C12:0), EC 4.1.1.65
   H+ + Phosphatidylserine (didodecanoyl, n-C12:0) => CO2 + Phosphatidylethanolamine (didodecanoyl, n-C12:0)  (cytosol)

9. Acyl-(acyl carrier protein):phosphate acyltransferase (C14:0)
   H+ + Myristoyl-ACP (n-C14:0ACP) + Phosphate => Acyl carrier protein + Tetradecanoyl-phosphate (n-C14:0)  (cytosol)
   Genes: NZ_CP030105_1_1000 or NZ_CP030105_1_1001

10. Acyl-phosphate:glycerol-3-phosphate acyltransferase (C14:0)
   Glycerol 3-phosphate + Tetradecanoyl-phosphate (n-C14:0) => 1-tetradecanoyl-sn-glycerol 3-phosphate + H+ + Phosphate  (cytosol)
   Genes: NZ_CP030105_1_1237

11. 1-tetradecanoyl-sn-glycerol 3-phosphate O-acyltransferase (n-C14:0), EC 2.3.1.51
   1-tetradecanoyl-sn-glycerol 3-phosphate + Myristoyl-ACP (n-C14:0ACP) => Acyl carrier protein + 1,2-ditetradecanoyl-sn-glycerol 3-phosphate  (cytosol)

12. CDP-diacylglycerol synthetase (n-C14:0), EC 2.7.7.41
   CTP + H+ + 1,2-ditetradecanoyl-sn-glycerol 3-phosphate => CDP-1,2-ditetradecanoylglycerol + Diphosphate  (cytosol)
   Genes: NZ_CP030105_1_814

13. Phosphatidylglycerol synthase (n-C14:0)
   CDP-1,2-ditetradecanoylglycerol + Glycerol 3-phosphate => CMP + H+ + Phosphatidylglycerophosphate (ditetradecanoyl, n-C14:0)  (cytosol)

14. Phosphatidylglycerol phosphate phosphatase (n-C14:0)
   H2O + Phosphatidylglycerophosphate (ditetradecanoyl, n-C14:0) => Phosphatidylglycerol (ditetradecanoyl, n-C14:0) + Phosphate  (cytosol)

15. Phosphatidylserine syntase (n-C14:0)
   CDP-1,2-ditetradecanoylglycerol + L-Serine => CMP + H+ + Phosphatidylserine (ditetradecanoyl, n-C14:0)  (cytosol)

16. Phosphatidylserine decarboxylase (n-C14:0)
   H+ + Phosphatidylserine (ditetradecanoyl, n-C14:0) => CO2 + Phosphatidylethanolamine (ditetradecanoyl, n-C14:0)  (cytosol)

17. Acyl-(acyl carrier protein):phosphate acyltransferase (C14:1)
   H+ + Phosphate + Cis-tetradec-7-enoyl-[acyl-carrier protein] (n-C14:1) => Acyl carrier protein + Tetradecanoyl-phosphate (n-C14:1)  (cytosol)
   Genes: NZ_CP030105_1_1000 or NZ_CP030105_1_1001

18. Acylphosphatase (C14:1)
   H2O + Tetradecanoyl-phosphate (n-C14:1) => 2 H+ + Phosphate + Tetradecenoate (n-C14:1)  (cytosol)

19. 2-acyl-glycerophospho-ethanolamine acyltransferase (n-C14:1)
   2-Acyl-sn-glycero-3-phosphoethanolamine (n-C14:1) + ATP + Tetradecenoate (n-C14:1) => AMP + Phosphatidylethanolamine (ditetradec-7-enoyl, n-C14:1) + Diphosphate  (cytosol)

20. Acyl-(acyl carrier protein):phosphate acyltransferase (C16:0)
   H+ + Palmitoyl-ACP (n-C16:0ACP) + Phosphate => Acyl carrier protein + Hexadecanoyl-phosphate (n-C16:0)  (cytosol)
   Genes: NZ_CP030105_1_1000 or NZ_CP030105_1_1001

21. Acyl-phosphate:glycerol-3-phosphate acyltransferase (C16:0)
   Glycerol 3-phosphate + Hexadecanoyl-phosphate (n-C16:0) => 1-hexadecanoyl-sn-glycerol 3-phosphate + H+ + Phosphate  (cytosol)
   Genes: NZ_CP030105_1_1237

22. 1-hexadecanoyl-sn-glycerol 3-phosphate O-acyltransferase (n-C16:0), EC 2.3.1.51
   1-hexadecanoyl-sn-glycerol 3-phosphate + Palmitoyl-ACP (n-C16:0ACP) => Acyl carrier protein + 1,2-dihexadecanoyl-sn-glycerol 3-phosphate  (cytosol)

23. CDP-diacylglycerol synthetase (n-C16:0), EC 2.7.7.41
   CTP + H+ + 1,2-dihexadecanoyl-sn-glycerol 3-phosphate => CDP-1,2-dihexadecanoylglycerol + Diphosphate  (cytosol)
   Genes: NZ_CP030105_1_814

24. Phosphatidylglycerol synthase (n-C16:0), EC 2.7.8.5
   CDP-1,2-dihexadecanoylglycerol + Glycerol 3-phosphate => CMP + H+ + Phosphatidylglycerophosphate (dihexadecanoyl, n-C16:0)  (cytosol)

25. Phosphatidylglycerol phosphate phosphatase (n-C16:0), EC 3.1.3.27
   H2O + Phosphatidylglycerophosphate (dihexadecanoyl, n-C16:0) => Phosphatidylglycerol (dihexadecanoyl, n-C16:0) + Phosphate  (cytosol)

26. Phosphatidylserine syntase (n-C16:0), EC 2.7.8.8
   CDP-1,2-dihexadecanoylglycerol + L-Serine => CMP + H+ + Phosphatidylserine (dihexadecanoyl, n-C16:0)  (cytosol)

27. Phosphatidylserine decarboxylase (n-C16:0), EC 4.1.1.65
   H+ + Phosphatidylserine (dihexadecanoyl, n-C16:0) => CO2 + Phosphatidylethanolamine (dihexadecanoyl, n-C16:0)  (cytosol)

28. Acyl-(acyl carrier protein):phosphate acyltransferase (C16:1)
   H+ + Cis-hexadec-9-enoyl-[acyl-carrier protein] (n-C16:1) + Phosphate => Acyl carrier protein + Hexadecanoyl-phosphate (n-C16:1)  (cytosol)
   Genes: NZ_CP030105_1_1000 or NZ_CP030105_1_1001

29. Acyl-phosphate:glycerol-3-phosphate acyltransferase (C16:1)
   Glycerol 3-phosphate + Hexadecanoyl-phosphate (n-C16:1) => 1-hexadec-9-enoyl-sn-glycerol 3-phosphate + H+ + Phosphate  (cytosol)
   Genes: NZ_CP030105_1_1237

30. 1-hexadec-7-enoyl-sn-glycerol 3-phosphate O-acyltransferase (n-C16:1), EC 2.3.1.51
   1-hexadec-9-enoyl-sn-glycerol 3-phosphate + Cis-hexadec-9-enoyl-[acyl-carrier protein] (n-C16:1) => Acyl carrier protein + 1,2-dihexadec-9-enoyl-sn-glycerol 3-phosphate  (cytosol)

31. CDP-diacylglycerol synthetase (n-C16:1), EC 2.7.7.41
   CTP + H+ + 1,2-dihexadec-9-enoyl-sn-glycerol 3-phosphate => CDP-1,2-dihexadec-9-enoylglycerol + Diphosphate  (cytosol)
   Genes: NZ_CP030105_1_814

32. Phosphatidylglycerol synthase (n-C16:1), EC 2.7.8.5
   CDP-1,2-dihexadec-9-enoylglycerol + Glycerol 3-phosphate => CMP + H+ + Phosphatidylglycerophosphate (dihexadec-9-enoyl, n-C16:1)  (cytosol)

33. Phosphatidylglycerol phosphate phosphatase (n-C16:1), EC 3.1.3.27
   H2O + Phosphatidylglycerophosphate (dihexadec-9-enoyl, n-C16:1) => Phosphatidylglycerol (dihexadec-9-enoyl, n-C16:1) + Phosphate  (cytosol)

34. Phosphatidylserine syntase (n-C16:1), EC 2.7.8.8
   CDP-1,2-dihexadec-9-enoylglycerol + L-Serine => CMP + H+ + Phosphatidylserine (dihexadec-9-enoyl, n-C16:1)  (cytosol)

35. Phosphatidylserine decarboxylase (n-C16:1), EC 4.1.1.65
   H+ + Phosphatidylserine (dihexadec-9-enoyl, n-C16:1) => CO2 + Phosphatidylethanolamine (dihexadec-9enoyl, n-C16:1)  (cytosol)

36. Acyl-(acyl carrier protein):phosphate acyltransferase (C18:0)
   H+ + Octadecanoyl-ACP (n-C18:0ACP) + Phosphate => Acyl carrier protein + Octadecanoyl-phosphate (n-C18:0)  (cytosol)
   Genes: NZ_CP030105_1_1000 or NZ_CP030105_1_1001

37. Acyl-phosphate:glycerol-3-phosphate acyltransferase (C18:0)
   Glycerol 3-phosphate + Octadecanoyl-phosphate (n-C18:0) => 1-octadecanoyl-sn-glycerol 3-phosphate + H+ + Phosphate  (cytosol)
   Genes: NZ_CP030105_1_1237

38. 1-octadecanoyl-sn-glycerol 3-phosphate O-acyltransferase (n-C18:0), EC 2.3.1.51
   1-octadecanoyl-sn-glycerol 3-phosphate + Octadecanoyl-ACP (n-C18:0ACP) => Acyl carrier protein + 1,2-dioctadecanoyl-sn-glycerol 3-phosphate  (cytosol)

39. CDP-diacylglycerol synthetase (n-C18:0), EC 2.7.7.41
   CTP + H+ + 1,2-dioctadecanoyl-sn-glycerol 3-phosphate => CDP-1,2-dioctadecanoylglycerol + Diphosphate  (cytosol)
   Genes: NZ_CP030105_1_814

40. Phosphatidylglycerol synthase (n-C18:0), EC 2.7.8.5
   CDP-1,2-dioctadecanoylglycerol + Glycerol 3-phosphate => CMP + H+ + Phosphatidylglycerophosphate (dioctadecanoyl, n-C18:0)  (cytosol)

41. Phosphatidylglycerol phosphate phosphatase (n-C18:0), EC 3.1.3.27
   H2O + Phosphatidylglycerophosphate (dioctadecanoyl, n-C18:0) => Phosphatidylglycerol (dioctadecanoyl, n-C18:0) + Phosphate  (cytosol)

42. Phosphatidylserine syntase (n-C18:0), EC 2.7.8.8
   CDP-1,2-dioctadecanoylglycerol + L-Serine => CMP + H+ + Phosphatidylserine (dioctadecanoyl, n-C18:0)  (cytosol)

43. Phosphatidylserine decarboxylase (n-C18:0), EC 4.1.1.65
   H+ + Phosphatidylserine (dioctadecanoyl, n-C18:0) => CO2 + Phosphatidylethanolamine (dioctadecanoyl, n-C18:0)  (cytosol)

44. Acyl-(acyl carrier protein):phosphate acyltransferase (C18:1)
   H+ + Cis-octadec-11-enoyl-[acyl-carrier protein] (n-C18:1) + Phosphate => Acyl carrier protein + Octadecanoyl-phosphate (n-C18:1)  (cytosol)
   Genes: NZ_CP030105_1_1000 or NZ_CP030105_1_1001

45. Acyl-phosphate:glycerol-3-phosphate acyltransferase (C18:1)
   Glycerol 3-phosphate + Octadecanoyl-phosphate (n-C18:1) => 1-octadec-11-enoyl-sn-glycerol 3-phosphate + H+ + Phosphate  (cytosol)
   Genes: NZ_CP030105_1_1237

46. 1-octadec-7-enoyl-sn-glycerol 3-phosphate O-acyltransferase (n-C18:1), EC 2.3.1.51
   1-octadec-11-enoyl-sn-glycerol 3-phosphate + Cis-octadec-11-enoyl-[acyl-carrier protein] (n-C18:1) => Acyl carrier protein + 1,2-dioctadec-11-enoyl-sn-glycerol 3-phosphate  (cytosol)

47. CDP-diacylglycerol synthetase (n-C18:1), EC 2.7.7.41
   CTP + H+ + 1,2-dioctadec-11-enoyl-sn-glycerol 3-phosphate => CDP-1,2-dioctadec-11-enoylglycerol + Diphosphate  (cytosol)
   Genes: NZ_CP030105_1_814

48. Phosphatidylglycerol synthase (n-C18:1), EC 2.7.8.5
   CDP-1,2-dioctadec-11-enoylglycerol + Glycerol 3-phosphate => CMP + H+ + Phosphatidylglycerophosphate (dioctadec-11-enoyl, n-C18:1)  (cytosol)

49. Phosphatidylglycerol phosphate phosphatase (n-C18:1), EC 3.1.3.27
   H2O + Phosphatidylglycerophosphate (dioctadec-11-enoyl, n-C18:1) => Phosphatidylglycerol (dioctadec-11-enoyl, n-C18:1) + Phosphate  (cytosol)

50. Acylphosphatase (C18:1)
   H2O + Octadecanoyl-phosphate (n-C18:1) => 2 H+ + Octadecenoate (n-C18:1) + Phosphate  (cytosol)

51. Diacylglycerol kinase (n-C12:0)
   1,2-Diacyl-sn-glycerol (didodecanoyl, n-C12:0) + ATP => ADP + H+ + 1,2-didodecanoyl-sn-glycerol 3-phosphate  (cytosol)
   Genes: NZ_CP030105_1_580

52. Diacylglycerol kinase (n-C14:0)
   1,2-Diacyl-sn-glycerol (ditetradecanoyl, n-C14:0) + ATP => ADP + H+ + 1,2-ditetradecanoyl-sn-glycerol 3-phosphate  (cytosol)
   Genes: NZ_CP030105_1_580

53. Diacylglycerol kinase (n-C14:1)
   1,2-Diacyl-sn-glycerol (ditetradec-7-enoyl, n-C14:1) + ATP => ADP + H+ + 1,2-ditetradec-7-enoyl-sn-glycerol 3-phosphate  (cytosol)
   Genes: NZ_CP030105_1_580

54. Diacylglycerol kinase (n-C16:0), EC 2.7.1.107
   1,2-Diacyl-sn-glycerol (dihexadecanoyl, n-C16:0) + ATP => ADP + H+ + 1,2-dihexadecanoyl-sn-glycerol 3-phosphate  (cytosol)
   Genes: NZ_CP030105_1_580

55. Diacylglycerol kinase (n-C16:1)
   1,2-Diacyl-sn-glycerol (dihexadec-9-enoyl, n-C16:1) + ATP => ADP + H+ + 1,2-dihexadec-9-enoyl-sn-glycerol 3-phosphate  (cytosol)
   Genes: NZ_CP030105_1_580

56. Diacylglycerol kinase (n-C18:0)
   1,2-Diacyl-sn-glycerol (dioctadecanoyl, n-C18:0) + ATP => ADP + H+ + 1,2-dioctadecanoyl-sn-glycerol 3-phosphate  (cytosol)
   Genes: NZ_CP030105_1_580

57. Diacylglycerol kinase (n-C18:1)
   1,2-Diacyl-sn-glycerol (dioctadec-11-enoyl, n-C18:1) + ATP => ADP + H+ + 1,2-dioctadec-11-enoyl-sn-glycerol 3-phosphate  (cytosol)
   Genes: NZ_CP030105_1_580

58. Glycerophosphodiester phosphodiesterase (Glycerophosphocholine), EC 3.1.4.46
   Sn-Glycero-3-phosphocholine + H2O => Choline + Glycerol 3-phosphate + H+  (cytosol)
   Genes: NZ_CP030105_1_1780 or NZ_CP030105_1_724 or NZ_CP030105_1_954

59. Glycerol-3-phosphate acyltransferase (C12:0), EC 2.3.1.15
   Dodecanoyl-ACP (n-C12:0ACP) + Glycerol 3-phosphate => 1-dodecanoyl-sn-glycerol 3-phosphate + Acyl carrier protein  (cytosol)
   Genes: NZ_CP030105_1_1000 or NZ_CP030105_1_1001

60. Glycerol-3-phosphate acyltransferase (C14:0), EC 2.3.1.15
   Glycerol 3-phosphate + Myristoyl-ACP (n-C14:0ACP) => 1-tetradecanoyl-sn-glycerol 3-phosphate + Acyl carrier protein  (cytosol)
   Genes: NZ_CP030105_1_1000 or NZ_CP030105_1_1001

61. Glycerol-3-phosphate acyltransferase (C16:0), EC 2.3.1.15
   Glycerol 3-phosphate + Palmitoyl-ACP (n-C16:0ACP) => 1-hexadecanoyl-sn-glycerol 3-phosphate + Acyl carrier protein  (cytosol)
   Genes: NZ_CP030105_1_1000 or NZ_CP030105_1_1001 or NZ_CP030105_1_1237

62. Glycerol-3-phosphate acyltransferase (C16:1), EC 2.3.1.15
   Glycerol 3-phosphate + Cis-hexadec-9-enoyl-[acyl-carrier protein] (n-C16:1) => 1-hexadec-9-enoyl-sn-glycerol 3-phosphate + Acyl carrier protein  (cytosol)
   Genes: NZ_CP030105_1_1000 or NZ_CP030105_1_1001 or NZ_CP030105_1_1237

63. Glycerol-3-phosphate acyltransferase (C18:0), EC 2.3.1.15
   Glycerol 3-phosphate + Octadecanoyl-ACP (n-C18:0ACP) => 1-octadecanoyl-sn-glycerol 3-phosphate + Acyl carrier protein  (cytosol)
   Genes: NZ_CP030105_1_1000 or NZ_CP030105_1_1001 or NZ_CP030105_1_1237

64. Glycerol-3-phosphate acyltransferase (C18:1), EC 2.3.1.15
   Glycerol 3-phosphate + Cis-octadec-11-enoyl-[acyl-carrier protein] (n-C18:1) => 1-octadec-11-enoyl-sn-glycerol 3-phosphate + Acyl carrier protein  (cytosol)
   Genes: NZ_CP030105_1_1000 or NZ_CP030105_1_1001 or NZ_CP030105_1_1237

65. Glycerol-3-phosphate dehydrogenase (NAD), EC 1.1.1.94
   Glycerol 3-phosphate + NAD+ <=> Dihydroxyacetone phosphate + H+ + NADH  (cytosol)
   Genes: NZ_CP030105_1_258

66. Glycerol 3 phosphate dehydrogenase  menaquinone 7
   Glycerol 3-phosphate + Menaquinone 7 => Dihydroxyacetone phosphate + Menaquinol 7  (cytosol)
   Genes: NZ_CP030105_1_2992

67. Glycerophosphodiester phosphodiesterase (Glycerophosphoserine), EC 3.1.4.46
   Glycerophosphoserine + H2O => Glycerol 3-phosphate + H+ + L-Serine  (cytosol)
   Genes: NZ_CP030105_1_1780 or NZ_CP030105_1_724

68. Glycerophosphodiester phosphodiesterase (Glycerophosphoserine), EC 3.1.4.46
   Glycerophosphoserine + H2O => Glycerol 3-phosphate + H+ + L-Serine  (periplasm)

69. Glycerophosphodiester phosphodiesterase (Glycerophosphoglycerol), EC 3.1.4.46
   Glycerophosphoglycerol + H2O => Glycerol + Glycerol 3-phosphate + H+  (cytosol)
   Genes: NZ_CP030105_1_1780 or NZ_CP030105_1_724 or NZ_CP030105_1_954

70. Glycerophosphodiester phosphodiesterase (Glycerophosphoinositol), EC 3.1.4.44
   Sn-Glycero-3-phospho-1-inositol + H2O => Glycerol 3-phosphate + H+ + Myo-Inositol  (cytosol)
   Genes: NZ_CP030105_1_1780 or NZ_CP030105_1_724

71. Lysophospholipase L2 (2-acylglycerophosphoethanolamine, n-C12:0)
   2-Acyl-sn-glycero-3-phosphoethanolamine (n-C12:0) + H2O => Dodecanoate (n-C12:0) + Sn-Glycero-3-phosphoethanolamine + H+  (cytosol)

72. Glycerophosphodiester phosphodiesterase (Glycerophosphoethanolamine), EC 3.1.4.46
   Sn-Glycero-3-phosphoethanolamine + H2O => Ethanolamine + Glycerol 3-phosphate + H+  (cytosol)
   Genes: NZ_CP030105_1_1780 or NZ_CP030105_1_724 or NZ_CP030105_1_954

73. Lysophospholipase L2 (2-acylglycerophosphoethanolamine, n-C14:0)
   2-Acyl-sn-glycero-3-phosphoethanolamine (n-C14:0) + H2O => Sn-Glycero-3-phosphoethanolamine + H+ + Tetradecanoate (n-C14:0)  (cytosol)

74. Lysophospholipase L2 (2-acylglycerophosphoethanolamine, n-C16:1)
   2-Acyl-sn-glycero-3-phosphoethanolamine (n-C16:1) + H2O => Sn-Glycero-3-phosphoethanolamine + H+ + Hexadecenoate (n-C16:1)  (cytosol)

75. Lysophospholipase L2 (2-acylglycerophosphoethanolamine, n-C18:0), EC 3.1.1.5
   2-Acyl-sn-glycero-3-phosphoethanolamine (n-C18:0) + H2O => Sn-Glycero-3-phosphoethanolamine + H+ + Octadecanoate (n-C18:0)  (cytosol)

76. Phosphatidate phosphatase (periplasmic, n-C12:0)
   H2O + 1,2-didodecanoyl-sn-glycerol 3-phosphate => 1,2-Diacyl-sn-glycerol (didodecanoyl, n-C12:0) + Phosphate  (periplasm)

77. Phosphatidate phosphatase (periplasmic, n-C14:0)
   H2O + 1,2-ditetradecanoyl-sn-glycerol 3-phosphate => 1,2-Diacyl-sn-glycerol (ditetradecanoyl, n-C14:0) + Phosphate  (periplasm)

78. Phosphatidate phosphatase (periplasmic, n-C14:1)
   H2O + 1,2-ditetradec-7-enoyl-sn-glycerol 3-phosphate => 1,2-Diacyl-sn-glycerol (ditetradec-7-enoyl, n-C14:1) + Phosphate  (periplasm)

79. Phosphatidate phosphatase (periplasmic, n-C16:0), EC 3.1.3.4
   H2O + 1,2-dihexadecanoyl-sn-glycerol 3-phosphate => 1,2-Diacyl-sn-glycerol (dihexadecanoyl, n-C16:0) + Phosphate  (periplasm)

80. Phosphatidate phosphatase (periplasmic, n-C16:1)
   H2O + 1,2-dihexadec-9-enoyl-sn-glycerol 3-phosphate => 1,2-Diacyl-sn-glycerol (dihexadec-9-enoyl, n-C16:1) + Phosphate  (periplasm)

81. Phosphatidate phosphatase (periplasmic, n-C18:0)
   H2O + 1,2-dioctadecanoyl-sn-glycerol 3-phosphate => 1,2-Diacyl-sn-glycerol (dioctadecanoyl, n-C18:0) + Phosphate  (periplasm)

82. Phosphatidate phosphatase (periplasmic, n-C18:1)
   H2O + 1,2-dioctadec-11-enoyl-sn-glycerol 3-phosphate => 1,2-Diacyl-sn-glycerol (dioctadec-11-enoyl, n-C18:1) + Phosphate  (periplasm)

83. Phospholipase A1 (phosphatidylethanolamine, n-C12:0) (periplasm)
   H2O + Phosphatidylethanolamine (didodecanoyl, n-C12:0) => 2-Acyl-sn-glycero-3-phosphoethanolamine (n-C12:0) + Dodecanoate (n-C12:0) + H+  (periplasm)

84. Phospholipase A1 (phosphatidylethanolamine, n-C14:0) (periplasm)
   H2O + Phosphatidylethanolamine (ditetradecanoyl, n-C14:0) => 2-Acyl-sn-glycero-3-phosphoethanolamine (n-C14:0) + H+ + Tetradecanoate (n-C14:0)  (periplasm)

85. Phospholipase A1 (phosphatidylethanolamine, n-C14:1) (periplasm)
   H2O + Phosphatidylethanolamine (ditetradec-7-enoyl, n-C14:1) => 2-Acyl-sn-glycero-3-phosphoethanolamine (n-C14:1) + H+ + Tetradecenoate (n-C14:1)  (periplasm)

86. Phospholipase A1 (phosphatidylethanolamine, n-C16:1) (periplasm)
   H2O + Phosphatidylethanolamine (dihexadec-9enoyl, n-C16:1) => 2-Acyl-sn-glycero-3-phosphoethanolamine (n-C16:1) + H+ + Hexadecenoate (n-C16:1)  (periplasm)

87. Phospholipase A1 (phosphatidylethanolamine, n-C18:0) (periplasm), EC 3.1.1.32
   H2O + Phosphatidylethanolamine (dioctadecanoyl, n-C18:0) => 2-Acyl-sn-glycero-3-phosphoethanolamine (n-C18:0) + H+ + Octadecanoate (n-C18:0)  (periplasm)

88. Phospholipase A2 (phosphatidylethanolamine, n-C16:0) (periplasm)
   H2O + Phosphatidylethanolamine (dihexadecanoyl, n-C16:0) => 1-Acyl-sn-glycero-3-phosphoethanolamine (n-C16:0) + H+ + Hexadecanoate (n-C16:0)  (periplasm)

89. Lysophospholipase L1 (2-acylglycerophosphoethanolamine, n-C16:0) (periplasm)
   1-Acyl-sn-glycero-3-phosphoethanolamine (n-C16:0) + H2O => Sn-Glycero-3-phosphoethanolamine + H+ + Hexadecanoate (n-C16:0)  (periplasm)

90. Phospholipase A2 (phosphatidylglycerol, n-C12:0) (periplasm)
   H2O + Phosphatidylglycerol (didodecanoyl, n-C12:0) => 1-Acyl-sn-glycero-3-phosphoglycerol (n-C12:0) + Dodecanoate (n-C12:0) + H+  (periplasm)

91. Lysophospholipase L1 (2-acylglycerophosphoglycerol, n-C12:0) (periplasm)
   1-Acyl-sn-glycero-3-phosphoglycerol (n-C12:0) + H2O => Dodecanoate (n-C12:0) + Glycerophosphoglycerol + H+  (periplasm)

92. Phospholipase A2 (phosphatidylglycerol, n-C14:0) (periplasm)
   H2O + Phosphatidylglycerol (ditetradecanoyl, n-C14:0) => 1-Acyl-sn-glycero-3-phosphoglycerol (n-C14:0) + H+ + Tetradecanoate (n-C14:0)  (periplasm)

93. Lysophospholipase L1 (2-acylglycerophosphoglycerol, n-C14:0) (periplasm)
   1-Acyl-sn-glycero-3-phosphoglycerol (n-C14:0) + H2O => Glycerophosphoglycerol + H+ + Tetradecanoate (n-C14:0)  (periplasm)

94. Phospholipase A2 (phosphatidylglycerol, n-C16:0) (periplasm)
   H2O + Phosphatidylglycerol (dihexadecanoyl, n-C16:0) => 1-Acyl-sn-glycero-3-phosphoglycerol (n-C16:0) + H+ + Hexadecanoate (n-C16:0)  (periplasm)

95. Lysophospholipase L1 (2-acylglycerophosphoglycerol, n-C16:0) (periplasm)
   1-Acyl-sn-glycero-3-phosphoglycerol (n-C16:0) + H2O => Glycerophosphoglycerol + H+ + Hexadecanoate (n-C16:0)  (periplasm)

96. Phospholipase A2 (phosphatidylglycerol, n-C16:1) (periplasm)
   H2O + Phosphatidylglycerol (dihexadec-9-enoyl, n-C16:1) => 1-Acyl-sn-glycero-3-phosphoglycerol (n-C16:1) + H+ + Hexadecenoate (n-C16:1)  (periplasm)

97. Lysophospholipase L1 (2-acylglycerophosphoglycerol, n-C16:1) (periplasm)
   1-Acyl-sn-glycero-3-phosphoglycerol (n-C16:1) + H2O => Glycerophosphoglycerol + H+ + Hexadecenoate (n-C16:1)  (periplasm)

98. Phospholipase A2 (phosphatidylglycerol, n-C18:0) (periplasm)
   H2O + Phosphatidylglycerol (dioctadecanoyl, n-C18:0) => 1-Acyl-sn-glycero-3-phosphoglycerol (n-C18:0) + H+ + Octadecanoate (n-C18:0)  (periplasm)

99. Lysophospholipase L1 (2-acylglycerophosphoglycerol, n-C18:0) (periplasm)
   1-Acyl-sn-glycero-3-phosphoglycerol (n-C18:0) + H2O => Glycerophosphoglycerol + H+ + Octadecanoate (n-C18:0)  (periplasm)

100. Phospholipase A2 (phosphatidylglycerol, n-C18:1) (periplasm)
   H2O + Phosphatidylglycerol (dioctadec-11-enoyl, n-C18:1) => 1-Acyl-sn-glycero-3-phosphoglycerol (n-C18:1) + H+ + Octadecenoate (n-C18:1)  (periplasm)

101. Lysophospholipase L1 (2-acylglycerophosphoglycerol, n-C18:1) (periplasm)
   1-Acyl-sn-glycero-3-phosphoglycerol (n-C18:1) + H2O => Glycerophosphoglycerol + H+ + Octadecenoate (n-C18:1)  (periplasm)

102. Sulfite reductase
   5 H+ + 3 NADH + Sulfite => 3 H2O + Hydrogen sulfide + 3 NAD+  (cytosol)

Subsystem: Glycerophospholipid metabolism